One subsystem of model (cdalldorf/coralme), a genome-scale metabolic model of Pseudomonas aeruginosa PAO1: 5 reactions and 10 genes.
The model file names no subsystems; reactions are grouped by the subsystem or pathway that their identifiers have in BiGG, VMH, KEGG or MetaCyc, so a group may be only a fragment of its pathway.

1. Betaine-aldehyde dehydrogenase, EC 1.2.1.8
   Betaine aldehyde + H2O + Nicotinamide adenine dinucleotide phosphate → Glycine betaine + 2 H+ + Nicotinamide adenine dinucleotide phosphate - reduced  (cytosol)
   Genes: betB [PA5373]
   Rhea 30067, 30068; KEGG R02566; MetaNetX MNXR96238

2. CHOLINE-SULFATASE-RXN, EC 3.1.6.6
   Choline sulfate + H2O → Choline + H+ + Sulfate  (cytosol)
   Genes: betC [PA0031]
   Rhea 20820, 20821; KEGG R01028; MetaNetX MNXR96704

3. Carnitine 3 dehydrogenase, EC 1.1.1.108, 3.1.2.-
   L-Carnitine + Nicotinamide adenine dinucleotide → 3 dehydrocarnitine + H+ + Nicotinamide adenine dinucleotide - reduced  (cytosol)
   Genes: cdhB [PA5385] and cdhA [PA5386]

4. Glycine betaine CoA thioesterase, EC 2.8.3.5
   Glycine betaine coenzyme A + H2O → Coenzyme A + Glycine betaine + H+  (cytosol)
   Genes: dhcA [PA1999] and dhcB [PA2000]

5. Dimethylglycine dehydrogenase, EC 3.4.13.19
   N,N-Dimethylglycine + FMN + H2O ⇌ Formaldehyde + Reduced FMN + Sarcosine  (cytosol)
   Genes: PA5396 and PA5397 and dgcA [PA5398] and dgcB [PA5399]

Subsystem: Alternate Carbon and Nitrogen source, Amines and Polyamines Metabolism